Iron uptake and metabolism in Pseudomonas putida KT2440
Subsystem of m9-EX_glc_e:7.44Context_Model (extrevaro/e-merlin), a genome-scale metabolic model of Pseudomonas putida KT2440. It holds 17 reactions and 20 genes.
The model file names no subsystems; reactions are grouped by the subsystem or pathway that their identifiers have in BiGG, VMH, KEGG or MetaCyc, so a group may be only a fragment of its pathway.

reaction | equation | compartment | EC | gene rule | PMID
ASP3H: L Aspartate 3 hydroxylase | 2-Oxoglutarate + L-Aspartate + O2 → Erythro 3 HydroxyL aspartate + CO2 + Succinate | cytosol | - | PP_4222 | -
FBACS: Ferribactin synthase  P putida specific | L-2,4-Diaminobutanoate + Erythro 3 HydroxyL aspartate + L-Aspartate + Glycine + N5 hydroxyL ornithine + Ornithine + L-Serine → Ferribactin Pputida KT2440 specific + 6 H2O | cytosol | - | PP_4219 and PP_4220 and PP_4221 and PP_4243 | -
FLDR2: Flavodoxin reductase (NADPH) | 2 Flavodoxin semi oxidized + NADPH → 2 Flavodoxin reduced + H+ + NADP+ | cytosol | - | PP_1638 and PP_4628 | -
FRDO4r: Ferredoxin oxidoreductase | 2 Ferredoxin oxided form 2Fe 2S + H+ + NADP+ ⇌ 2 Ferredoxin oxided form 2Fe 2S + NADPH | cytosol | - | PP_0847 and PP_4646 | -
FRDO7r: Ferredoxin oxidoreductase | 2 Ferredoxin oxided form 2Fe 2S + H+ + NAD+ ⇌ 2 Ferredoxin oxided form 2Fe 2S + NADH | cytosol | - | PP_0847 and PP_4646 | -
FRDO5r: Ferredoxin oxidoreductase | Ferredoxin (reduced form 4:2) + H+ + NADP+ ⇌ Ferredoxin (oxidized form 4:2) + NADPH | cytosol | - | (PP_1625 and PP_1638) or (PP_1625 and PP_4646) | -
FRDO6r: Ferredoxin oxidoreductase | Ferredoxin (reduced form 4:2) + H+ + NAD+ ⇌ Ferredoxin (oxidized form 4:2) + NADH | cytosol | - | PP_1625 and PP_4646 | -
ORN5O: L ornithine 5 monooxygenase | NADH + O2 + Ornithine → H2O + N5 hydroxyL ornithine + NAD+ | cytosol | - | PP_3796 | -
PYOVDM1: Pyoverdine maduration I | Ferribactin Pputida KT2440 specific → Pyoverdine precursor I | periplasm | - | PP_4212 and PP_4214 and PP_4215 | -
PYOVDM2: Pyoverdine maduration 2 | Pyoverdine precursor I → Pyoverdine P putida specific | periplasm | - | PP_4213 | -
PYOVD2tex: Pyoverdine export system | ATP C10H12N5O13P3 [cytosol] + H2O [cytosol] + Pyoverdine P putida specific [periplasm] → ADP C10H12N5O10P2 [cytosol] + H+ [cytosol] + Phosphate [cytosol] + Pyoverdine P putida specific [extracellular space] | several | - | PP_4209 and PP_4210 and PP_4211 | -
FE3DCITCH: Ferric dicitrate chelation | 2 Citrate + Iron (Fe3+) ⇌ Fe(III)dicitrate | cytosol | - | PP_s0001 | -
FE3DCITR: Ferric dicitrate reductase  frxr 42 | Ferredoxin (reduced form 4:2) + 2 Fe(III)dicitrate → 4 Citrate + Ferredoxin (oxidized form 4:2) + 2 Fe2+ | cytosol | - | PP_1638 | -
FE3DCITR2: Ferric dicitrate reductase  frxr 22 | Ferredoxin oxided form 2Fe 2S + Fe(III)dicitrate → 2 Citrate + Ferredoxin oxided form 2Fe 2S + Fe2+ | cytosol | - | PP_0847 and PP_4646 | -
FE3DCITR3: Ferric dicitrate reductase  fmn | 2 Fe(III)dicitrate + Reduced FMN → 4 Citrate + 2 Fe2+ + FMN C17H19N4O9P + 2 H+ | cytosol | - | PP_1638 or PP_4646 | -
FMNRx2_copy1: FMN reductase | FMN C17H19N4O9P + H+ + NADPH ⇌ Reduced FMN + NADP+ | cytosol | 1.5.1.-, 1.5.1.38, 1.5.1.39 | PP_1638 | -
FMNRx2_copy2: FMN reductase | FMN C17H19N4O9P + H+ + NADPH → Reduced FMN + NADP+ | cytosol | 1.5.1.-, 1.5.1.38, 1.5.1.39 | PP_0236 or PP_1638 or PP_4646 | -